De Novo Triacylglycerol Biosynthesis TG(i-21:0/a-13:0/i-14:0) (SMP0107687, PW108728)

Organism: Rattus norvegicus
Category: Metabolic

Summary:
A triglyceride (TG, triacylglycerol, TAG, or triacylglyceride) is an ester derived from glycerol and three fatty acids. Triglycerides are the main constituents of body fat in humans and other animals, as well as vegetable fat. They are also present in the blood to enable the bidirectional transference of adipose fat and blood glucose from the liver, and are a major component of human skin oils (Wikipedia). De novo biosynthesis of triglycerides is also known as the phosphatidic acid pathway, and it is mainly associated with the liver and adipose tissue. All membrane-localized enzymes are coloured dark green in the image. First, dihydroxyacetone phosphate (or glycerone phosphate) from glycolysis is used by the cytosolic enzyme glycerol-3-phosphate dehydrogenase [NAD(+)] to synthesize sn-glycerol 3-phosphate. Second, the mitochondrial outer membrane enzyme glycerol-3-phosphate acyltransferase esterifies an acyl-group to the sn-1 position of sn-glycerol 3-phosphate to form 1-acyl-sn-glycerol 3-phosphate (lysophosphatidic acid or LPA). The next three steps are localized to the endoplasmic reticulum membrane. The enzyme 1-acyl-sn-glycerol-3-phosphate acyltransferase converts LPA into phosphatidic acid (1,2-diacyl-sn-glycerol 3-phosphate) by esterifying an acyl-group to the sn-2 position of the glycerol backbone. Next, magnesium-dependent phosphatidate phosphatase catalyzes the conversion of phosphatidic acid into diacylglycerol. Last, the enzyme diacylglycerol O-acyltransferase synthesizes triacylglycerol from diacylglycerol and a fatty acyl-CoA.

Steps:
1. NADH + Dihydroxyacetone phosphate + Hydrogen Ion => NAD + Glycerol 3-phosphate; catalyst: Glycerol-3-phosphate dehydrogenase [NAD(+)], cytoplasmic (Gpd1l)
2. Isoheneicosanoyl-CoA + Glycerol 3-phosphate => Coenzyme A + LPA(i-21:0/0:0); catalyst: Glycerol-3-phosphate acyltransferase 2, mitochondrial (Gpat2)
3. Transport: LPA(i-21:0/0:0) [Mitochondrial Outer Membrane] => LPA(i-21:0/0:0) [Endoplasmic Reticulum Membrane]
4. Anteisotridecanoyl-CoA + LPA(i-21:0/0:0) => Coenzyme A + PA(i-21:0/a-13:0); catalyst: 1-acylglycerol-3-phosphate O-acyltransferase 1
5. Water + PA(i-21:0/a-13:0) => DG(i-21:0/a-13:0/0:0) + Phosphate; catalyst: Lipin 2
6. DG(i-21:0/a-13:0/0:0) + Isotetradecanoyl-CoA => TG(i-21:0/a-13:0/i-14:0) + Coenzyme A; catalyst: Diacylglycerol O-acyltransferase (Dgat1)

Linked pathways:
Glycolysis via Dihydroxyacetone phosphate

Proteins:
Glycerol-3-phosphate dehydrogenase [NAD(+)] (Gpd1l, D3ZAP9); Glycerol-3-phosphate acyltransferase 2, mitochondrial (Gpat2, D3ZI76); 1-acylglycerol-3-phosphate O-acyltransferase 1; Lipin 2; Diacylglycerol O-acyltransferase 1 (Dgat1, Q9ERM3)

Metabolites:
Anteisotridecanoyl-CoA; Coenzyme A; DG(i-21:0/a-13:0/0:0); Dihydroxyacetone phosphate; Glycerol 3-phosphate; Hydrogen Ion; Isoheneicosanoyl-CoA; Isotetradecanoyl-CoA; LPA(i-21:0/0:0); NAD; NADH; PA(i-21:0/a-13:0); Phosphate; TG(i-21:0/a-13:0/i-14:0); Water